Path2Models BMID000000141175: Propanoate metabolism
Organism: Listeria seeligeri serovar 1/2b (strain ATCC 35967 / DSM 20751 / CIP 100100 / SLCC 3954)
17 reactions and 28 genes.
The model assigns no subsystems; reactions are grouped by the KEGG pathway of their KEGG reaction, so a group may be only a fragment of its pathway. Arrows are two-way because the pipeline did not curate directions.

reaction | equation | compartment | EC | gene rule | PMID
Acetyl-CoA:acetyl-CoA C-acetyltransferase | CoA + acetoacetyl-CoA(4-) <-> 2 acetyl-CoA(4-) | intracellular | 2.3.1.16, 2.3.1.9 | LSE_RS06625 [lse_1333] | -
3-Oxopropanoate:NAD+ oxidoreductase (decarboxylating, CoA-acetylating) | CoA + 3-oxopropanoate + NAD(+) <-> NADH(2-) + CO(2) + acetyl-CoA(4-) | intracellular | 1.2.1.-, 1.2.1.18, 1.2.1.27 | iolA [lse_0329] | -
3-Oxopropanoate:NADP+ oxidoreductase (decarboxylating, CoA-acetylating) | CO(2) + acetyl-CoA(4-) + NADPH <-> CoA + 3-oxopropanoate + NADP(+) | intracellular | 1.2.1.-, 1.2.1.18 | iolA [lse_0329] | -
3-oxopropanoate:NADP+ oxidoreductase (CoA-malonylating) | H(+) + malonyl-CoA(5-) + NADPH <-> CoA + 3-oxopropanoate + NADP(+) | intracellular | 1.2.1.-, 1.2.1.18, 1.2.1.75 | iolA [lse_0329] | -
Acetyl-CoA:carbon-dioxide ligase (ADP-forming) | H(+) + malonyl-CoA(5-) + ADP + phosphate <-> acetyl-CoA(4-) + ATP + bicarbonate | intracellular | 6.4.1.2 | accB [lse_1272] or accC [lse_1273] or LSE_RS07395 [lse_1487] or accD [lse_1488] | -
(S)-Methylmalonate semialdehyde:NAD+ oxidoreductase (CoA-propanoylating) | CoA + NAD(+) + (S)-methylmalonate semialdehyde <-> NADH(2-) + CO(2) + propionyl-CoA(4-) | intracellular | 1.2.1.27 | iolA [lse_0329] | -
Propane-1,3-diol:NAD+ 1-oxidoreductase | H(+) + NADH(2-) + propanal <-> propan-1-ol + NAD(+) | intracellular | 1.1.1.1, 1.1.1.202 | LSE_RS05225 [lse_1044] or MetaCyc_GI10_473_MONOMER or MetaCyc_GI10_539_MONOMER or MetaCyc_GI10_1066_MONOMER or MetaCyc_GI10_1072_MONOMER or MetaCyc_GI10_1578_MONOMER or MetaCyc_GI10_2557_MONOMER or MetaCyc_GI10_688_MONOMER | -
propanal:NAD+ oxidoreductase (CoA-acylating) | H(+) + NADH(2-) + propionyl-CoA(4-) <-> CoA + NAD(+) + propanal | intracellular | 1.2.1.10, 1.2.1.27 | LSE_RS05220 [lse_1043] | -
3-Oxopropanoate:NAD+ oxidoreductase (decarboxylating, CoA-acetylating) | H(+) + NADH(2-) + (R)-methylmalonyl-CoA(5-) <-> CoA + NAD(+) + (S)-methylmalonate semialdehyde | intracellular | 1.2.1.18 | iolA [lse_0329] | -
2-Hydroxybutyrate:NAD+ oxidoreductase | H(+) + NADH(2-) + 2-oxobutanoate <-> 2-hydroxybutyrate + NAD(+) | intracellular | 1.1.1.27 | LSE_RS00965 [lse_0196] or LSE_RS07205 [lse_1449] or LSE_RS08120 [lse_1635] | -
propane-1,2-diol hydro-lyase | H2O + propanal <-> propane-1,2-diol | intracellular | 4.2.1.28 | LSE_RS05160 [lse_1031] or LSE_RS05165 [lse_1032] or LSE_RS05170 [lse_1033] | -
propanoyl-CoA:phosphate propanoyltransferase | CoA + propanoyl phosphate <-> propionyl-CoA(4-) + phosphate | intracellular | 2.3.1.8, 2.3.1.n10 | pta [lse_2093] or LSE_RS05195 [lse_1038] | -
propanoyl-CoA:formate C-propanoyltransferase | formate + propionyl-CoA(4-) <-> CoA + 2-oxobutanoate | intracellular | 2.3.1.54 | pflB [lse_1323] or pflB [lse_1903] | -
Propionyladenylate:CoA propionyltransferase | H(+) + AMP + propionyl-CoA(4-) <-> CoA + propanoyl-AMP(1-) | intracellular | 6.2.1.1, 6.2.1.17 | mbcS [lse_2633] | -
ATP:propanoate adenylyltransferase | H(+) + ATP + propionate <-> diphosphate(3-) + propanoyl-AMP(1-) | intracellular | 2.8.3.1, 6.2.1.1, 6.2.1.17 | mbcS [lse_2633] | -
glycerone-phosphate phosphate-lyase (methylglyoxal-forming) | methylglyoxal + phosphate <-> glycerone phosphate | intracellular | 4.2.3.3 | mgsA [lse_1892] | -
ATP:propanoate phosphotransferase | ATP + propionate <-> propanoyl phosphate + ADP | intracellular | 2.7.2.1, 2.7.2.15 | LSE_RS05235 [lse_1046] or LSE_RS07440 [lse_1496] | -